One subsystem of Lactobacillus reuteri strain MD IIE-43 (Tjmoutinho/Lactobacillus), a genome-scale metabolic model of Limosilactobacillus reuteri: 15 reactions and 10 genes.
The model file names no subsystems; reactions are grouped by the subsystem or pathway that their identifiers have in BiGG, VMH, KEGG or MetaCyc, so a group may be only a fragment of its pathway.

- UDP-glucose <=> UDP-galactose in the cytosol. UDPglucose 4-epimerase (EC 5.1.3.2), encoded by 1598_._283_._peg_._1107.
- UDP-galactose <=> UDP-D-galacto-1,4-furanose in the cytosol. UDP-D-galactopyranose furanomutase (EC 5.4.99.9), encoded by 1598_._283_._peg_._1827.
- UTP + D-Galactose 1-phosphate <=> PPi + UDP-galactose in the cytosol. UTP:alpha-D-galactose-1-phosphate uridylyltransferase (EC 2.7.7.10), encoded by 1598_._283_._peg_._1606.
- 6-Phospho-D-galactose <=> D-Tagatose 6-phosphate in the cytosol. D-Galactose 6-phosphate ketol-isomerase (EC 5.3.1.26), encoded by 1598_._283_._peg_._727.
- UTP + D-Tagatose 6-phosphate <=> UDP + H+ + D-Tagatose 1,6-biphosphate in the cytosol. UTP:D-Tagatose 6-phosphate 1-phosphotransferase (EC 2.7.1.11), encoded by 1598_._283_._peg_._1873 or 1598_._283_._peg_._2026.
- CTP + D-Tagatose 6-phosphate <=> H+ + CDP + D-Tagatose 1,6-biphosphate in the cytosol. CTP:D-Tagatose 6-phosphate 1-phosphotransferase (EC 2.7.1.11), encoded by 1598_._283_._peg_._1873 or 1598_._283_._peg_._2026.
- ATP + D-Tagatose 6-phosphate <=> ADP + H+ + D-Tagatose 1,6-biphosphate in the cytosol. ATP:D-tagatose-6-phosphate 1-phosphotransferase (EC 2.7.1.11, 2.7.1.144, 2.7.1.56), encoded by (1598_._283_._peg_._1873 or 1598_._283_._peg_._2026) or 1598_._283_._peg_._1605.
- ITP + D-Tagatose 6-phosphate <=> H+ + IDP + D-Tagatose 1,6-biphosphate in the cytosol. ITP:D-Tagatose 6-phosphate 1-phosphotransferase (EC 2.7.1.11), encoded by 1598_._283_._peg_._1873 or 1598_._283_._peg_._2026.
- H2O + Stachyose => Galactose + Melitose in the cytosol. a-galactosidase (stachyose) (EC 3.2.1.22), encoded by 1598_._283_._peg_._417.
- H2O + Melibiose <=> D-Glucose + Galactose in the cytosol. melibiose galactohydrolase (EC 3.2.1.22), encoded by 1598_._283_._peg_._417.
- ATP + Galactose <=> ADP + H+ + D-Galactose 1-phosphate in the cytosol. ATP:D-galactose 1-phosphotransferase (EC 2.7.1.6), encoded by 1598_._283_._peg_._1605.
- H2O + Melitose => Sucrose + Galactose in the cytosol. Raffinose galactohydrolase (EC 3.2.1.22), encoded by 1598_._283_._peg_._417.
- H2O + Sucrose => D-Glucose + D-Fructose in the cytosol. sucrose glucohydrolase (EC 3.2.1.10, 3.2.1.20, 3.2.1.48), encoded by 1598_._283_._peg_._1381.
- 2-Dehydro-3-deoxy-D-galactonate 6-phosphate <=> Pyruvate + Glyceraldehyde3-phosphate in the cytosol. 2-dehydro-3-deoxy-D-galactonate-6-phosphate D-glyceraldehyde-3-phosphate-lyase (pyruvate-forming) (EC 4.1.2.21, 4.1.2.55), encoded by 1598_._283_._peg_._2018.
- H2O + Manninotriose => Galactose + Melibiose in the cytosol. rxn03838 (EC 3.2.1.22), encoded by 1598_._283_._peg_._417.

Subsystem: Galactose metabolism